toxoflavin biosynthesis in Acidaminococcus fermentans DSM 20731
Subsystem of Generated by homology with MetaCyc database (JunGeng/Microbiota-D3), a genome-scale metabolic model of Acidaminococcus fermentans DSM 20731. It holds 3 reactions and 2 genes.

- GTP + 3 H2O => 2,5-diamino-6-(5-phospho-D-ribosylamino)pyrimidin-4(3H)-one + formate + diphosphate + 2 H+ in the system. GTP cyclohydrolase II (EC 3.5.4.25), encoded by ACFER_RS01880. Rhea 23705; KEGG R00425.
- 2,5-diamino-6-(5-phospho-D-ribosylamino)pyrimidin-4(3H)-one + H+ + H2O => ammonium + 5-amino-6-(5-phospho-D-ribosylamino)uracil in the system. diaminohydroxyphosphoribosylaminopyrimidine deaminase (EC 3.5.4.26), encoded by WP_041666352.1. Rhea 21869; KEGG R03459.
- 5-amino-6-(5-phospho-D-ribosylamino)uracil + NADPH + H+ => 5-amino-6-(5-phospho-D-ribitylamino)uracil + NADP+ in the system. 5-amino-6-(5-phosphoribosylamino)uracil reductase (EC 1.1.1.193), encoded by WP_041666352.1. Rhea 17847; KEGG R03458.

Genes: ACFER_RS01880, WP_041666352.1